EC_HMR (SysBioChalmers/EnzymeConstrained_humanModels): Transport (part 44 of 100)
Organism: Homo sapiens
22879 reactions.
The model file names no subsystems; reactions are grouped by the subsystem or pathway that their identifiers have in BiGG, VMH, KEGG or MetaCyc, so a group may be only a fragment of its pathway.

- 5.68053e-08 prot_P26439 [peroxisome] + pmet_HMR_1968 [endoplasmic reticulum] → 5-androstene-3,17-dione [endoplasmic reticulum] + H+ [endoplasmic reticulum] + NADH [endoplasmic reticulum]. (No2), no gene assigned.
- 5.68053e-08 prot_P14060 [peroxisome] + pmet_HMR_1970 [cytosol] → 4-androstene-3,17-dione [cytosol] + NADH [cytosol]. (No1), no gene assigned.
- 4-androstene-3,17-dione [cytosol] + H+ [cytosol] + NADPH [cytosol] + 0.0014245 prot_P51857 [peroxisome] → 5alpha-androstane-3,17-dione [cytosol] + NADP+ [cytosol]. (No1), no gene assigned.
- 5alpha-androstane-3,17-dione [cytosol] + NADP+ [cytosol] + 0.0014245 prot_P51857 [peroxisome] → 4-androstene-3,17-dione [cytosol] + H+ [cytosol] + NADPH [cytosol]. (reversible) (No1), no gene assigned.
- 5.68053e-08 prot_P26439 [peroxisome] + pmet_HMR_1970 [cytosol] → 4-androstene-3,17-dione [cytosol] + NADH [cytosol]. (No2), no gene assigned.
- 5.68053e-08 prot_P14060 [peroxisome] + pmet_HMR_1971 [endoplasmic reticulum] → 4-androstene-3,17-dione [endoplasmic reticulum] + NADH [endoplasmic reticulum]. (No1), no gene assigned.
- 5.68053e-08 prot_P26439 [peroxisome] + pmet_HMR_1971 [endoplasmic reticulum] → 4-androstene-3,17-dione [endoplasmic reticulum] + NADH [endoplasmic reticulum]. (No2), no gene assigned.
- 4.78927e-05 prot_O14756 [peroxisome] + pmet_HMR_1973 [cytosol] → NADP+ [cytosol] + testosterone [cytosol]. (No1), no gene assigned.
- 0.00187688 prot_P37059 [peroxisome] + pmet_HMR_1973 [cytosol] → NADP+ [cytosol] + testosterone [cytosol]. (No2), no gene assigned.
- 4.78927e-05 prot_P14061 [peroxisome] + pmet_HMR_1973 [cytosol] → NADP+ [cytosol] + testosterone [cytosol]. (No3), no gene assigned.
- 0.00187688 prot_Q92506 [peroxisome] + pmet_HMR_1973 [cytosol] → NADP+ [cytosol] + testosterone [cytosol]. (No4), no gene assigned.
- pmet_HMR_1973 [cytosol] + 0.00187688 prot_P37058 [peroxisome] → NADP+ [cytosol] + testosterone [cytosol]. (No5), no gene assigned.
- 4.78927e-05 prot_P56937 [peroxisome] + pmet_HMR_1973 [cytosol] → NADP+ [cytosol] + testosterone [cytosol]. (No6), no gene assigned.
- 4.78927e-05 prot_Q53GQ0 [peroxisome] + pmet_HMR_1973 [cytosol] → NADP+ [cytosol] + testosterone [cytosol]. (No7), no gene assigned.
- 0.000474834 prot_P42330 [peroxisome] + pmet_HMR_1973 [cytosol] → NADP+ [cytosol] + testosterone [cytosol]. (No8), no gene assigned.
- 4.78927e-05 prot_Q8NBQ5 [peroxisome] + pmet_HMR_1973 [cytosol] → NADP+ [cytosol] + testosterone [cytosol]. (No9), no gene assigned.
- 4.78927e-05 prot_O14756 [peroxisome] + pmet_HMR_1974 [endoplasmic reticulum] → NADP+ [endoplasmic reticulum] + testosterone [endoplasmic reticulum]. (No1), no gene assigned.
- 0.00187688 prot_P37059 [peroxisome] + pmet_HMR_1974 [endoplasmic reticulum] → NADP+ [endoplasmic reticulum] + testosterone [endoplasmic reticulum]. (No2), no gene assigned.
- 4.78927e-05 prot_P14061 [peroxisome] + pmet_HMR_1974 [endoplasmic reticulum] → NADP+ [endoplasmic reticulum] + testosterone [endoplasmic reticulum]. (No3), no gene assigned.
- 0.00187688 prot_Q92506 [peroxisome] + pmet_HMR_1974 [endoplasmic reticulum] → NADP+ [endoplasmic reticulum] + testosterone [endoplasmic reticulum]. (No4), no gene assigned.
- 0.00187688 prot_P37058 [peroxisome] + pmet_HMR_1974 [endoplasmic reticulum] → NADP+ [endoplasmic reticulum] + testosterone [endoplasmic reticulum]. (No5), no gene assigned.
- 4.78927e-05 prot_P56937 [peroxisome] + pmet_HMR_1974 [endoplasmic reticulum] → NADP+ [endoplasmic reticulum] + testosterone [endoplasmic reticulum]. (No6), no gene assigned.
- 4.78927e-05 prot_Q53GQ0 [peroxisome] + pmet_HMR_1974 [endoplasmic reticulum] → NADP+ [endoplasmic reticulum] + testosterone [endoplasmic reticulum]. (No7), no gene assigned.
- 0.000474834 prot_P42330 [peroxisome] + pmet_HMR_1974 [endoplasmic reticulum] → NADP+ [endoplasmic reticulum] + testosterone [endoplasmic reticulum]. (No8), no gene assigned.
- 4.78927e-05 prot_Q8NBQ5 [peroxisome] + pmet_HMR_1974 [endoplasmic reticulum] → NADP+ [endoplasmic reticulum] + testosterone [endoplasmic reticulum]. (No9), no gene assigned.
- pmet_HMR_1976 [cytosol] + 1.91131e-07 prot_Q9H8P0 [peroxisome] → 5-alpha-dihydrotestosterone [cytosol] + NADP+ [cytosol]. (No1), no gene assigned.
- pmet_HMR_1976 [cytosol] + 1.91131e-07 prot_P18405 [peroxisome] → 5-alpha-dihydrotestosterone [cytosol] + NADP+ [cytosol]. (No2), no gene assigned.
- 1.91131e-07 prot_Q9H8P0 [peroxisome] + pmet_HMR_1977 [endoplasmic reticulum] → 5-alpha-dihydrotestosterone [endoplasmic reticulum] + NADP+ [endoplasmic reticulum]. (No1), no gene assigned.
- 1.91131e-07 prot_P18405 [peroxisome] + pmet_HMR_1977 [endoplasmic reticulum] → 5-alpha-dihydrotestosterone [endoplasmic reticulum] + NADP+ [endoplasmic reticulum]. (No2), no gene assigned.
- 5.68053e-08 prot_P14060 [peroxisome] + pmet_HMR_1982 [cytosol] → H+ [cytosol] + NADH [cytosol] + pregn-5-ene-3,20-dione-17-ol [cytosol]. (No1), no gene assigned.
- 5.68053e-08 prot_P26439 [peroxisome] + pmet_HMR_1982 [cytosol] → H+ [cytosol] + NADH [cytosol] + pregn-5-ene-3,20-dione-17-ol [cytosol]. (No2), no gene assigned.
- 5.68053e-08 prot_P14060 [peroxisome] + pmet_HMR_1983 [cytosol] → 17alpha-hydroxyprogesterone [cytosol]. (No1), no gene assigned.
- 5.68053e-08 prot_P26439 [peroxisome] + pmet_HMR_1983 [cytosol] → 17alpha-hydroxyprogesterone [cytosol]. (No2), no gene assigned.
- 1.91131e-07 prot_Q9H8P0 [peroxisome] + pmet_HMR_2015 [endoplasmic reticulum] → 5alpha-androstane-3,17-dione [endoplasmic reticulum] + NADP+ [endoplasmic reticulum]. (No1), no gene assigned.
- 1.91131e-07 prot_P18405 [peroxisome] + pmet_HMR_2015 [endoplasmic reticulum] → 5alpha-androstane-3,17-dione [endoplasmic reticulum] + NADP+ [endoplasmic reticulum]. (No2), no gene assigned.
- 0.000661376 prot_P52895 [peroxisome] + pmet_HMR_2016 [cytosol] → androsterone [cytosol] + NAD+ [cytosol]. (No1), no gene assigned.
- 0.000474834 prot_Q04828 [peroxisome] + pmet_HMR_2016 [cytosol] → androsterone [cytosol] + NAD+ [cytosol]. (No2), no gene assigned.
- 0.000474834 prot_P42330 [peroxisome] + pmet_HMR_2016 [cytosol] → androsterone [cytosol] + NAD+ [cytosol]. (No3), no gene assigned.
- 0.0251915 prot_P17516 [peroxisome] + pmet_HMR_2016 [cytosol] → androsterone [cytosol] + NAD+ [cytosol]. (No4), no gene assigned.
- 0.000661376 prot_P52895 [peroxisome] + pmet_HMR_2017 [endoplasmic reticulum] → androsterone [endoplasmic reticulum] + NAD+ [endoplasmic reticulum]. (No1), no gene assigned.
- androsterone [endoplasmic reticulum] + H+ [endoplasmic reticulum] + NADPH [endoplasmic reticulum] + 1.5 O2 [endoplasmic reticulum] + 4.78927e-05 prot_P56937 [peroxisome] → 16alpha-hydroxydehydroepiandrosterone [endoplasmic reticulum] + 2 H2O [endoplasmic reticulum] + NADP+ [endoplasmic reticulum]. (No1), no gene assigned.
- 0.000474834 prot_Q04828 [peroxisome] + pmet_HMR_2017 [endoplasmic reticulum] → androsterone [endoplasmic reticulum] + NAD+ [endoplasmic reticulum]. (No2), no gene assigned.
- 0.000474834 prot_P42330 [peroxisome] + pmet_HMR_2017 [endoplasmic reticulum] → androsterone [endoplasmic reticulum] + NAD+ [endoplasmic reticulum]. (No3), no gene assigned.
- 0.0251915 prot_P17516 [peroxisome] + pmet_HMR_2017 [endoplasmic reticulum] → androsterone [endoplasmic reticulum] + NAD+ [endoplasmic reticulum]. (No4), no gene assigned.
- 0.000661376 prot_P52895 [peroxisome] + pmet_HMR_2018 [cytosol] → androsterone [cytosol] + NADP+ [cytosol]. (No1), no gene assigned.
- 0.000474834 prot_Q04828 [peroxisome] + pmet_HMR_2018 [cytosol] → androsterone [cytosol] + NADP+ [cytosol]. (No2), no gene assigned.
- 0.000474834 prot_P42330 [peroxisome] + pmet_HMR_2018 [cytosol] → androsterone [cytosol] + NADP+ [cytosol]. (No3), no gene assigned.
- 0.0251915 prot_P17516 [peroxisome] + pmet_HMR_2018 [cytosol] → androsterone [cytosol] + NADP+ [cytosol]. (No4), no gene assigned.
- 0.000661376 prot_P52895 [peroxisome] + pmet_HMR_2019 [endoplasmic reticulum] → androsterone [endoplasmic reticulum] + NADP+ [endoplasmic reticulum]. (No1), no gene assigned.
- 0.000474834 prot_Q04828 [peroxisome] + pmet_HMR_2019 [endoplasmic reticulum] → androsterone [endoplasmic reticulum] + NADP+ [endoplasmic reticulum]. (No2), no gene assigned.
- 0.000474834 prot_P42330 [peroxisome] + pmet_HMR_2019 [endoplasmic reticulum] → androsterone [endoplasmic reticulum] + NADP+ [endoplasmic reticulum]. (No3), no gene assigned.
- 0.0251915 prot_P17516 [peroxisome] + pmet_HMR_2019 [endoplasmic reticulum] → androsterone [endoplasmic reticulum] + NADP+ [endoplasmic reticulum]. (No4), no gene assigned.
- 5.68053e-08 prot_P14060 [peroxisome] + pmet_HMR_2022 [cytosol] → androstenediol [cytosol] + H+ [cytosol] + NAD+ [cytosol]. (No1), no gene assigned.
- 5.68053e-08 prot_P26439 [peroxisome] + pmet_HMR_2022 [cytosol] → androstenediol [cytosol] + H+ [cytosol] + NAD+ [cytosol]. (No2), no gene assigned.
- 5.68053e-08 prot_P14060 [peroxisome] + pmet_HMR_2024 [endoplasmic reticulum] → androstenediol [endoplasmic reticulum] + H+ [endoplasmic reticulum] + NAD+ [endoplasmic reticulum]. (No1), no gene assigned.
- 5.68053e-08 prot_P26439 [peroxisome] + pmet_HMR_2024 [endoplasmic reticulum] → androstenediol [endoplasmic reticulum] + H+ [endoplasmic reticulum] + NAD+ [endoplasmic reticulum]. (No2), no gene assigned.
- pmet_HMR_1454 [cytosol] + 0.000167943 prot_Q13907 [peroxisome] → dimethylallyl-PP [cytosol]. (No1), no gene assigned.
- pmet_HMR_1454 [cytosol] + 0.000167943 prot_Q9BXS1 [peroxisome] → dimethylallyl-PP [cytosol]. (No2), no gene assigned.
- pmet_HMR_1484 [cytosol] + 0.00375375 prot_Q14739 [peroxisome] → 14-demethyllanosterol [cytosol] + NADP+ [cytosol]. (No1), no gene assigned.
- pmet_HMR_1484 [cytosol] + 0.00375375 prot_O76062 [peroxisome] → 14-demethyllanosterol [cytosol] + NADP+ [cytosol]. (No2), no gene assigned.
- pmet_HMR_1490 [cytosol] + 0.0585206 prot_Q15800 [peroxisome] → 4alpha-hydroxymethyl-4beta-methyl-5alpha-cholesta-8,24-dien-3beta-ol [cytosol] + H2O [cytosol] + NADP+ [cytosol]. (No1), no gene assigned.
- pmet_HMR_1490 [cytosol] + 0.0585206 prot_Q96IV6 [peroxisome] → 4alpha-hydroxymethyl-4beta-methyl-5alpha-cholesta-8,24-dien-3beta-ol [cytosol] + H2O [cytosol] + NADP+ [cytosol]. (No2), no gene assigned.
- 0.0585206 prot_Q15800 [peroxisome] + pmet_HMR_1493 [cytosol] → 4alpha-formyl-4beta-methyl-5alpha-cholesta-8,24-dien-3beta-ol [cytosol] + 2 H2O [cytosol] + NADP+ [cytosol]. (No1), no gene assigned.
- 0.0585206 prot_Q96IV6 [peroxisome] + pmet_HMR_1493 [cytosol] → 4alpha-formyl-4beta-methyl-5alpha-cholesta-8,24-dien-3beta-ol [cytosol] + 2 H2O [cytosol] + NADP+ [cytosol]. (No2), no gene assigned.
- 0.0585206 prot_Q15800 [peroxisome] + pmet_HMR_1494 [cytosol] → 4alpha-carboxy-4beta-methyl-5alpha-cholesta-8,24-dien-3beta-ol [cytosol] + H2O [cytosol] + NADP+ [cytosol]. (No1), no gene assigned.
- 4alpha-carboxy-4beta-methyl-5alpha-cholesta-8,24-dien-3beta-ol [cytosol] + NAD+ [cytosol] + 3.85802e-09 prot_Q15738 [peroxisome] → 3-keto-4-methylzymosterol [cytosol] + CO2 [cytosol] + H+ [cytosol] + NADH [cytosol]. (No1), no gene assigned.
- 3-keto-4-methylzymosterol [cytosol] + 3 H+ [cytosol] + NADP+ [cytosol] + 4.78927e-05 prot_P56937 [peroxisome] → 4alpha-methylzymosterol [cytosol] + NADPH [cytosol]. (No1), no gene assigned.
- 4alpha-methylzymosterol [cytosol] + NADPH [cytosol] + 4.78927e-05 prot_P56937 [peroxisome] → 3-keto-4-methylzymosterol [cytosol] + 3 H+ [cytosol] + NADP+ [cytosol]. (reversible) (No1), no gene assigned.
- 0.0585206 prot_Q96IV6 [peroxisome] + pmet_HMR_1494 [cytosol] → 4alpha-carboxy-4beta-methyl-5alpha-cholesta-8,24-dien-3beta-ol [cytosol] + H2O [cytosol] + NADP+ [cytosol]. (No2), no gene assigned.
- pmet_HMR_1495 [cytosol] + 3.85802e-09 prot_Q15738 [peroxisome] → 3-keto-4-methylzymosterol [cytosol] + CO2 [cytosol] + H+ [cytosol] + NADPH [cytosol]. (No1), no gene assigned.
- pmet_HMR_1495 [cytosol] + 3.85802e-09 prot_P43356 [peroxisome] → 3-keto-4-methylzymosterol [cytosol] + CO2 [cytosol] + H+ [cytosol] + NADPH [cytosol]. (No2), no gene assigned.
- 0.0585206 prot_Q15800 [peroxisome] + pmet_HMR_1502 [cytosol] → 4alpha-hydroxymethyl-5alpha-cholesta-8,24-dien-3beta-ol [cytosol] + H2O [cytosol] + NADP+ [cytosol]. (No1), no gene assigned.
- 0.0585206 prot_Q96IV6 [peroxisome] + pmet_HMR_1502 [cytosol] → 4alpha-hydroxymethyl-5alpha-cholesta-8,24-dien-3beta-ol [cytosol] + H2O [cytosol] + NADP+ [cytosol]. (No2), no gene assigned.
- 0.0585206 prot_Q15800 [peroxisome] + pmet_HMR_1503 [cytosol] → 4alpha-formyl-5alpha-cholesta-8,24-dien-3beta-ol [cytosol] + 2 H2O [cytosol] + NADP+ [cytosol]. (No1), no gene assigned.
- 0.0585206 prot_Q96IV6 [peroxisome] + pmet_HMR_1503 [cytosol] → 4alpha-formyl-5alpha-cholesta-8,24-dien-3beta-ol [cytosol] + 2 H2O [cytosol] + NADP+ [cytosol]. (No2), no gene assigned.
- 0.0585206 prot_Q15800 [peroxisome] + pmet_HMR_1504 [cytosol] → 4alpha-carboxy-5alpha-cholesta-8,24-dien-3beta-ol [cytosol] + H2O [cytosol] + NADP+ [cytosol]. (No1), no gene assigned.
- 4alpha-carboxy-5alpha-cholesta-8,24-dien-3beta-ol [cytosol] + NADP+ [cytosol] + 3.85802e-09 prot_Q15738 [peroxisome] → 5alpha-cholesta-8,24-dien-3-one [cytosol] + CO2 [cytosol] + H+ [cytosol] + NADPH [cytosol]. (No1), no gene assigned.
- 5alpha-cholesta-8,24-dien-3-one [cytosol] + H+ [cytosol] + NADPH [cytosol] + 4.78927e-05 prot_P56937 [peroxisome] → NADP+ [cytosol] + zymosterol [cytosol]. (No1), no gene assigned.
- zymosterol [cytosol] + 0.000656685 prot_Q15125 [peroxisome] → 5alpha-cholesta-7,24-dien-3beta-ol [cytosol]. (No1), no gene assigned.
- 5alpha-cholesta-7,24-dien-3beta-ol [cytosol] + H+ [cytosol] + NADPH [cytosol] + O2 [cytosol] + 0.0094697 prot_O75845 [peroxisome] → 7-dehydrodesmosterol [cytosol] + 2 H2O [cytosol] + NADP+ [cytosol]. (No1), no gene assigned.
- 7-dehydrodesmosterol [cytosol] + H+ [cytosol] + NADPH [cytosol] + 0.33311 prot_Q9UBM7 [peroxisome] → desmosterol [cytosol] + NADP+ [cytosol]. (No1), no gene assigned.
- desmosterol [cytosol] + H+ [cytosol] + NADPH [cytosol] + 0.138889 prot_Q15392 [peroxisome] → cholesterol [cytosol] + NADP+ [cytosol]. (No1), no gene assigned.
- 5alpha-cholesta-7,24-dien-3beta-ol [cytosol] + H+ [cytosol] + NADPH [cytosol] + 0.138889 prot_Q15392 [peroxisome] → lathosterol [cytosol] + NADP+ [cytosol]. (No1), no gene assigned.
- H+ [cytosol] + lathosterol [cytosol] + NADH [cytosol] + O2 [cytosol] + 0.0094697 prot_O75845 [peroxisome] → 2 H2O [cytosol] + NAD+ [cytosol] + provitamin D3 [cytosol]. (No1), no gene assigned.
- H+ [cytosol] + NADPH [cytosol] + provitamin D3 [cytosol] + 0.33311 prot_Q9UBM7 [peroxisome] → cholesterol [cytosol] + NADP+ [cytosol]. (No1), no gene assigned.
- H+ [cytosol] + NADH [cytosol] + O2 [cytosol] + provitamin D3 [cytosol] + 0.00380518 prot_Q02318 [peroxisome] → 27alpha-hydroxy-7-dehydrocholesterol [cytosol] + H2O [cytosol] + NAD+ [cytosol]. (No1), no gene assigned.
- H+ [cytosol] + lathosterol [cytosol] + NADPH [cytosol] + O2 [cytosol] + 0.0094697 prot_O75845 [peroxisome] → 2 H2O [cytosol] + NADP+ [cytosol] + provitamin D3 [cytosol]. (No1), no gene assigned.
- H+ [cytosol] + NADPH [cytosol] + zymosterol [cytosol] + 0.138889 prot_Q15392 [peroxisome] → cholestenol [cytosol] + NADP+ [cytosol]. (No1), no gene assigned.
- cholestenol [cytosol] + 0.000656685 prot_Q15125 [peroxisome] → lathosterol [cytosol]. (No1), no gene assigned.
- 0.0585206 prot_Q96IV6 [peroxisome] + pmet_HMR_1504 [cytosol] → 4alpha-carboxy-5alpha-cholesta-8,24-dien-3beta-ol [cytosol] + H2O [cytosol] + NADP+ [cytosol]. (No2), no gene assigned.
- 0.00375375 prot_Q14739 [peroxisome] + pmet_HMR_1540 [cytosol] → 4,4-dimethyl-5alpha-cholesta-8-en-3-beta-ol [cytosol] + NADP+ [cytosol]. (No1), no gene assigned.
- 0.00375375 prot_O76062 [peroxisome] + pmet_HMR_1540 [cytosol] → 4,4-dimethyl-5alpha-cholesta-8-en-3-beta-ol [cytosol] + NADP+ [cytosol]. (No2), no gene assigned.
- 0.0585206 prot_Q15800 [peroxisome] + pmet_HMR_1543 [cytosol] → 4alpha-hydroxymethyl-4beta-methyl-5alpha-cholesta-8-en-3beta-ol [cytosol] + H2O [cytosol] + NADP+ [cytosol]. (No1), no gene assigned.
- 0.0585206 prot_Q96IV6 [peroxisome] + pmet_HMR_1543 [cytosol] → 4alpha-hydroxymethyl-4beta-methyl-5alpha-cholesta-8-en-3beta-ol [cytosol] + H2O [cytosol] + NADP+ [cytosol]. (No2), no gene assigned.
- 0.0585206 prot_Q15800 [peroxisome] + pmet_HMR_1544 [cytosol] → 4alpha-formyl-4beta-methyl-5alpha-cholesta-8-en-3beta-ol [cytosol] + 2 H2O [cytosol] + NADP+ [cytosol]. (No1), no gene assigned.
- 0.0585206 prot_Q96IV6 [peroxisome] + pmet_HMR_1544 [cytosol] → 4alpha-formyl-4beta-methyl-5alpha-cholesta-8-en-3beta-ol [cytosol] + 2 H2O [cytosol] + NADP+ [cytosol]. (No2), no gene assigned.
- 0.0585206 prot_Q15800 [peroxisome] + pmet_HMR_1545 [cytosol] → 4alpha-carboxy-4beta-methyl-5alpha-cholesta-8-en-3beta-ol [cytosol] + H2O [cytosol] + NADP+ [cytosol]. (No1), no gene assigned.
- 4alpha-carboxy-4beta-methyl-5alpha-cholesta-8-en-3beta-ol [cytosol] + NADP+ [cytosol] + 3.85802e-09 prot_Q15738 [peroxisome] → 4alpha-methyl-5alpha-cholesta-8-en-3-one [cytosol] + CO2 [cytosol] + H+ [cytosol] + NADPH [cytosol]. (No1), no gene assigned.
- 4alpha-methyl-5alpha-cholesta-8-en-3-one [cytosol] + H+ [cytosol] + NADPH [cytosol] + 4.78927e-05 prot_P56937 [peroxisome] → 4alpha-methyl-cholesta-8-enol [cytosol] + NADP+ [cytosol]. (No1), no gene assigned.
- 0.0585206 prot_Q96IV6 [peroxisome] + pmet_HMR_1545 [cytosol] → 4alpha-carboxy-4beta-methyl-5alpha-cholesta-8-en-3beta-ol [cytosol] + H2O [cytosol] + NADP+ [cytosol]. (No2), no gene assigned.
- 0.0585206 prot_Q15800 [peroxisome] + pmet_HMR_1548 [cytosol] → 4alpha-hydroxymethyl-5alpha-cholesta-8-en-3beta-ol [cytosol] + H2O [cytosol] + NADP+ [cytosol]. (No1), no gene assigned.
- 0.0585206 prot_Q96IV6 [peroxisome] + pmet_HMR_1548 [cytosol] → 4alpha-hydroxymethyl-5alpha-cholesta-8-en-3beta-ol [cytosol] + H2O [cytosol] + NADP+ [cytosol]. (No2), no gene assigned.
- 0.0585206 prot_Q15800 [peroxisome] + pmet_HMR_1549 [cytosol] → 4alpha-formyl-5alpha-cholesta-8-en-3beta-ol [cytosol] + 2 H2O [cytosol] + NADP+ [cytosol]. (No1), no gene assigned.
- 0.0585206 prot_Q96IV6 [peroxisome] + pmet_HMR_1549 [cytosol] → 4alpha-formyl-5alpha-cholesta-8-en-3beta-ol [cytosol] + 2 H2O [cytosol] + NADP+ [cytosol]. (No2), no gene assigned.
- 0.0585206 prot_Q15800 [peroxisome] + pmet_HMR_1550 [cytosol] → 4alpha-carboxy-5alpha-cholesta-8-en-3beta-ol [cytosol] + H2O [cytosol] + NADP+ [cytosol]. (No1), no gene assigned.
- 4alpha-carboxy-5alpha-cholesta-8-en-3beta-ol [cytosol] + NADP+ [cytosol] + 3.85802e-09 prot_Q15738 [peroxisome] → 5alpha-cholesta-8-en-3-one [cytosol] + CO2 [cytosol] + H+ [cytosol] + NADPH [cytosol]. (No1), no gene assigned.
- 5alpha-cholesta-8-en-3-one [cytosol] + H+ [cytosol] + NADPH [cytosol] + 4.78927e-05 prot_P56937 [peroxisome] → cholestenol [cytosol] + NADP+ [cytosol]. (No1), no gene assigned.
- 0.0585206 prot_Q96IV6 [peroxisome] + pmet_HMR_1550 [cytosol] → 4alpha-carboxy-5alpha-cholesta-8-en-3beta-ol [cytosol] + H2O [cytosol] + NADP+ [cytosol]. (No2), no gene assigned.
- 0.000265173 prot_Q01581 [peroxisome] + pmet_HMR_1437 [cytosol] → CoA [cytosol] + HMG-CoA [cytosol]. (No1), no gene assigned.
- 2 H+ [cytosol] + HMG-CoA [cytosol] + 2 NADPH [cytosol] + 0.0120773 prot_P04035 [peroxisome] → (R)-mevalonate [cytosol] + CoA [cytosol] + 2 NADP+ [cytosol]. (No1), no gene assigned.
- (R)-mevalonate [cytosol] + ATP [cytosol] + 5.4468e-06 prot_Q03426 [peroxisome] → (R)-5-phosphomevalonate [cytosol] + ADP [cytosol]. (No1), no gene assigned.
- (R)-5-phosphomevalonate [cytosol] + ATP [cytosol] + 7.30994e-06 prot_Q15126 [peroxisome] → (R)-5-diphosphomevalonate [cytosol] + ADP [cytosol]. (reversible) (No1), no gene assigned.
- (R)-5-diphosphomevalonate [cytosol] + ADP [cytosol] + 7.30994e-06 prot_Q15126 [peroxisome] → (R)-5-phosphomevalonate [cytosol] + ATP [cytosol]. (No1), no gene assigned.
- (R)-5-diphosphomevalonate [cytosol] + ATP [cytosol] + 6.17284e-05 prot_P53602 [peroxisome] → ADP [cytosol] + CO2 [cytosol] + isopentenyl-pPP [cytosol] + Pi [cytosol]. (No1), no gene assigned.
- isopentenyl-pPP [cytosol] + 17.6 trans,trans,cis-geranyl-geranyl-pp [cytosol] + 2.89352e-08 prot_Q86SQ9 [peroxisome] → 0.1 dehydrodolichol-diphosphate [cytosol] + 17.6 PPi [cytosol]. (No1), no gene assigned.
- 0.000265173 prot_P54868 [peroxisome] + pmet_HMR_1437 [cytosol] → CoA [cytosol] + HMG-CoA [cytosol]. (No2), no gene assigned.
- 0.000218581 prot_O95749 [peroxisome] + pmet_HMR_1457 [cytosol] → geranyl-PP [cytosol] + PPi [cytosol]. (No1), no gene assigned.
- 2.89352e-08 prot_P14324 [peroxisome] + pmet_HMR_1457 [cytosol] → geranyl-PP [cytosol] + PPi [cytosol]. (No2), no gene assigned.
- 0.000218581 prot_O95749 [peroxisome] + pmet_HMR_1460 [cytosol] → farnesyl-PP [cytosol] + PPi [cytosol]. (No1), no gene assigned.
- 2.89352e-08 prot_P14324 [peroxisome] + pmet_HMR_1460 [cytosol] → farnesyl-PP [cytosol] + PPi [cytosol]. (No2), no gene assigned.
- 0.00218723 prot_P35914 [peroxisome] + pmet_HMR_1577 [mitochondria] → acetoacetate [mitochondria] + acetyl-CoA [mitochondria]. (No1), no gene assigned.
- pmet_HMR_1577 [mitochondria] + 0.00218723 prot_Q8TB92 [peroxisome] → acetoacetate [mitochondria] + acetyl-CoA [mitochondria]. (No2), no gene assigned.
- 6.94444e-05 prot_Q9HB55 [peroxisome] + pmet_HMR_2029 [cytosol] → 19-hydroxytestosterone [cytosol] + H2O [cytosol]. (No1), no gene assigned.
- 6.94444e-05 prot_P10635 [peroxisome] + pmet_HMR_2029 [cytosol] → 19-hydroxytestosterone [cytosol] + H2O [cytosol]. (No2), no gene assigned.
- 6.94444e-05 prot_P20815 [peroxisome] + pmet_HMR_2029 [cytosol] → 19-hydroxytestosterone [cytosol] + H2O [cytosol]. (No3), no gene assigned.
- 6.94444e-05 prot_P33260 [peroxisome] + pmet_HMR_2029 [cytosol] → 19-hydroxytestosterone [cytosol] + H2O [cytosol]. (No4), no gene assigned.
- 2.89352e-06 prot_P05181 [peroxisome] + pmet_HMR_2029 [cytosol] → 19-hydroxytestosterone [cytosol] + H2O [cytosol]. (No5), no gene assigned.
- 6.94444e-05 prot_P51589 [peroxisome] + pmet_HMR_2029 [cytosol] → 19-hydroxytestosterone [cytosol] + H2O [cytosol]. (No6), no gene assigned.
- 3.53564e-06 prot_P11511 [peroxisome] + pmet_HMR_2029 [cytosol] → 19-hydroxytestosterone [cytosol] + H2O [cytosol]. (No7), no gene assigned.
- 6.94444e-05 prot_Q16678 [peroxisome] + pmet_HMR_2029 [cytosol] → 19-hydroxytestosterone [cytosol] + H2O [cytosol]. (No8), no gene assigned.
- 4.77563e-08 prot_P11712 [peroxisome] + pmet_HMR_2029 [cytosol] → 19-hydroxytestosterone [cytosol] + H2O [cytosol]. (No9), no gene assigned.
- 6.94444e-05 prot_P10632 [peroxisome] + pmet_HMR_2029 [cytosol] → 19-hydroxytestosterone [cytosol] + H2O [cytosol]. (No10), no gene assigned.
- 6.94444e-05 prot_P04798 [peroxisome] + pmet_HMR_2029 [cytosol] → 19-hydroxytestosterone [cytosol] + H2O [cytosol]. (No11), no gene assigned.
- 6.94444e-05 prot_P05177 [peroxisome] + pmet_HMR_2029 [cytosol] → 19-hydroxytestosterone [cytosol] + H2O [cytosol]. (No12), no gene assigned.
- 6.94444e-05 prot_P13584 [peroxisome] + pmet_HMR_2029 [cytosol] → 19-hydroxytestosterone [cytosol] + H2O [cytosol]. (No13), no gene assigned.
- 6.94444e-05 prot_Q7Z449 [peroxisome] + pmet_HMR_2029 [cytosol] → 19-hydroxytestosterone [cytosol] + H2O [cytosol]. (No14), no gene assigned.
- 2.89352e-06 prot_P08684 [peroxisome] + pmet_HMR_2029 [cytosol] → 19-hydroxytestosterone [cytosol] + H2O [cytosol]. (No15), no gene assigned.
- 6.94444e-05 prot_P24462 [peroxisome] + pmet_HMR_2029 [cytosol] → 19-hydroxytestosterone [cytosol] + H2O [cytosol]. (No16), no gene assigned.
- 2.89352e-06 prot_P33261 [peroxisome] + pmet_HMR_2029 [cytosol] → 19-hydroxytestosterone [cytosol] + H2O [cytosol]. (No17), no gene assigned.
- 6.94444e-05 prot_Q96SQ9 [peroxisome] + pmet_HMR_2029 [cytosol] → 19-hydroxytestosterone [cytosol] + H2O [cytosol]. (No18), no gene assigned.
- 2.89352e-06 prot_Q9HBI6 [peroxisome] + pmet_HMR_2029 [cytosol] → 19-hydroxytestosterone [cytosol] + H2O [cytosol]. (No19), no gene assigned.
- 6.94444e-05 prot_Q86W10 [peroxisome] + pmet_HMR_2029 [cytosol] → 19-hydroxytestosterone [cytosol] + H2O [cytosol]. (No20), no gene assigned.
- 6.94444e-05 prot_Q9HCS2 [peroxisome] + pmet_HMR_2029 [cytosol] → 19-hydroxytestosterone [cytosol] + H2O [cytosol]. (No21), no gene assigned.
- 6.94444e-05 prot_Q8N118 [peroxisome] + pmet_HMR_2029 [cytosol] → 19-hydroxytestosterone [cytosol] + H2O [cytosol]. (No22), no gene assigned.
- 6.94444e-05 prot_P98187 [peroxisome] + pmet_HMR_2029 [cytosol] → 19-hydroxytestosterone [cytosol] + H2O [cytosol]. (No23), no gene assigned.
- 2.89352e-06 prot_P20813 [peroxisome] + pmet_HMR_2029 [cytosol] → 19-hydroxytestosterone [cytosol] + H2O [cytosol]. (No24), no gene assigned.
- 6.94444e-05 prot_P24903 [peroxisome] + pmet_HMR_2029 [cytosol] → 19-hydroxytestosterone [cytosol] + H2O [cytosol]. (No25), no gene assigned.
- 6.94444e-05 prot_Q16696 [peroxisome] + pmet_HMR_2029 [cytosol] → 19-hydroxytestosterone [cytosol] + H2O [cytosol]. (No26), no gene assigned.
- 6.94444e-05 prot_P20853 [peroxisome] + pmet_HMR_2029 [cytosol] → 19-hydroxytestosterone [cytosol] + H2O [cytosol]. (No27), no gene assigned.
- 2.89352e-06 prot_P11509 [peroxisome] + pmet_HMR_2029 [cytosol] → 19-hydroxytestosterone [cytosol] + H2O [cytosol]. (No28), no gene assigned.
- 6.94444e-05 prot_Q9HB55 [peroxisome] + pmet_HMR_2030 [cytosol] → 19-oxo-testosterone [cytosol] + 2 H2O [cytosol]. (No1), no gene assigned.
- 6.94444e-05 prot_P10635 [peroxisome] + pmet_HMR_2030 [cytosol] → 19-oxo-testosterone [cytosol] + 2 H2O [cytosol]. (No2), no gene assigned.
- 6.94444e-05 prot_P20815 [peroxisome] + pmet_HMR_2030 [cytosol] → 19-oxo-testosterone [cytosol] + 2 H2O [cytosol]. (No3), no gene assigned.
- 6.94444e-05 prot_P33260 [peroxisome] + pmet_HMR_2030 [cytosol] → 19-oxo-testosterone [cytosol] + 2 H2O [cytosol]. (No4), no gene assigned.
- 2.89352e-06 prot_P05181 [peroxisome] + pmet_HMR_2030 [cytosol] → 19-oxo-testosterone [cytosol] + 2 H2O [cytosol]. (No5), no gene assigned.
- 6.94444e-05 prot_P51589 [peroxisome] + pmet_HMR_2030 [cytosol] → 19-oxo-testosterone [cytosol] + 2 H2O [cytosol]. (No6), no gene assigned.
- 3.53564e-06 prot_P11511 [peroxisome] + pmet_HMR_2030 [cytosol] → 19-oxo-testosterone [cytosol] + 2 H2O [cytosol]. (No7), no gene assigned.
- 6.94444e-05 prot_Q16678 [peroxisome] + pmet_HMR_2030 [cytosol] → 19-oxo-testosterone [cytosol] + 2 H2O [cytosol]. (No8), no gene assigned.
- 4.77563e-08 prot_P11712 [peroxisome] + pmet_HMR_2030 [cytosol] → 19-oxo-testosterone [cytosol] + 2 H2O [cytosol]. (No9), no gene assigned.
- 6.94444e-05 prot_P10632 [peroxisome] + pmet_HMR_2030 [cytosol] → 19-oxo-testosterone [cytosol] + 2 H2O [cytosol]. (No10), no gene assigned.
- 6.94444e-05 prot_P04798 [peroxisome] + pmet_HMR_2030 [cytosol] → 19-oxo-testosterone [cytosol] + 2 H2O [cytosol]. (No11), no gene assigned.
- 6.94444e-05 prot_P05177 [peroxisome] + pmet_HMR_2030 [cytosol] → 19-oxo-testosterone [cytosol] + 2 H2O [cytosol]. (No12), no gene assigned.
- 6.94444e-05 prot_P13584 [peroxisome] + pmet_HMR_2030 [cytosol] → 19-oxo-testosterone [cytosol] + 2 H2O [cytosol]. (No13), no gene assigned.
- 6.94444e-05 prot_Q7Z449 [peroxisome] + pmet_HMR_2030 [cytosol] → 19-oxo-testosterone [cytosol] + 2 H2O [cytosol]. (No14), no gene assigned.
- 2.89352e-06 prot_P08684 [peroxisome] + pmet_HMR_2030 [cytosol] → 19-oxo-testosterone [cytosol] + 2 H2O [cytosol]. (No15), no gene assigned.
- 6.94444e-05 prot_P24462 [peroxisome] + pmet_HMR_2030 [cytosol] → 19-oxo-testosterone [cytosol] + 2 H2O [cytosol]. (No16), no gene assigned.
- 2.89352e-06 prot_P33261 [peroxisome] + pmet_HMR_2030 [cytosol] → 19-oxo-testosterone [cytosol] + 2 H2O [cytosol]. (No17), no gene assigned.
- 6.94444e-05 prot_Q96SQ9 [peroxisome] + pmet_HMR_2030 [cytosol] → 19-oxo-testosterone [cytosol] + 2 H2O [cytosol]. (No18), no gene assigned.
- 2.89352e-06 prot_Q9HBI6 [peroxisome] + pmet_HMR_2030 [cytosol] → 19-oxo-testosterone [cytosol] + 2 H2O [cytosol]. (No19), no gene assigned.
- 6.94444e-05 prot_Q86W10 [peroxisome] + pmet_HMR_2030 [cytosol] → 19-oxo-testosterone [cytosol] + 2 H2O [cytosol]. (No20), no gene assigned.
- 6.94444e-05 prot_Q9HCS2 [peroxisome] + pmet_HMR_2030 [cytosol] → 19-oxo-testosterone [cytosol] + 2 H2O [cytosol]. (No21), no gene assigned.
- 6.94444e-05 prot_Q8N118 [peroxisome] + pmet_HMR_2030 [cytosol] → 19-oxo-testosterone [cytosol] + 2 H2O [cytosol]. (No22), no gene assigned.
- 6.94444e-05 prot_P98187 [peroxisome] + pmet_HMR_2030 [cytosol] → 19-oxo-testosterone [cytosol] + 2 H2O [cytosol]. (No23), no gene assigned.
- 2.89352e-06 prot_P20813 [peroxisome] + pmet_HMR_2030 [cytosol] → 19-oxo-testosterone [cytosol] + 2 H2O [cytosol]. (No24), no gene assigned.
- 6.94444e-05 prot_P24903 [peroxisome] + pmet_HMR_2030 [cytosol] → 19-oxo-testosterone [cytosol] + 2 H2O [cytosol]. (No25), no gene assigned.
- 6.94444e-05 prot_Q16696 [peroxisome] + pmet_HMR_2030 [cytosol] → 19-oxo-testosterone [cytosol] + 2 H2O [cytosol]. (No26), no gene assigned.
- 6.94444e-05 prot_P20853 [peroxisome] + pmet_HMR_2030 [cytosol] → 19-oxo-testosterone [cytosol] + 2 H2O [cytosol]. (No27), no gene assigned.
- 2.89352e-06 prot_P11509 [peroxisome] + pmet_HMR_2030 [cytosol] → 19-oxo-testosterone [cytosol] + 2 H2O [cytosol]. (No28), no gene assigned.
- 6.94444e-05 prot_Q9HB55 [peroxisome] + pmet_HMR_2031 [cytosol] → estradiol-17beta [cytosol] + formate [cytosol] + H2O [cytosol]. (No1), no gene assigned.
- estradiol-17beta [cytosol] + H+ [cytosol] + NADPH [cytosol] + O2 [cytosol] + 2.89352e-06 prot_P08684 [peroxisome] → 4-hydroxy-17beta-estradiol [cytosol] + H2O [cytosol] + NADP+ [cytosol]. (No1), no gene assigned.
- 6.94444e-05 prot_P10635 [peroxisome] + pmet_HMR_2031 [cytosol] → estradiol-17beta [cytosol] + formate [cytosol] + H2O [cytosol]. (No2), no gene assigned.
- 6.94444e-05 prot_P20815 [peroxisome] + pmet_HMR_2031 [cytosol] → estradiol-17beta [cytosol] + formate [cytosol] + H2O [cytosol]. (No3), no gene assigned.
- 6.94444e-05 prot_P33260 [peroxisome] + pmet_HMR_2031 [cytosol] → estradiol-17beta [cytosol] + formate [cytosol] + H2O [cytosol]. (No4), no gene assigned.
- 2.89352e-06 prot_P05181 [peroxisome] + pmet_HMR_2031 [cytosol] → estradiol-17beta [cytosol] + formate [cytosol] + H2O [cytosol]. (No5), no gene assigned.
- 6.94444e-05 prot_P51589 [peroxisome] + pmet_HMR_2031 [cytosol] → estradiol-17beta [cytosol] + formate [cytosol] + H2O [cytosol]. (No6), no gene assigned.
- 3.53564e-06 prot_P11511 [peroxisome] + pmet_HMR_2031 [cytosol] → estradiol-17beta [cytosol] + formate [cytosol] + H2O [cytosol]. (No7), no gene assigned.
- 6.94444e-05 prot_Q16678 [peroxisome] + pmet_HMR_2031 [cytosol] → estradiol-17beta [cytosol] + formate [cytosol] + H2O [cytosol]. (No8), no gene assigned.
- 4.77563e-08 prot_P11712 [peroxisome] + pmet_HMR_2031 [cytosol] → estradiol-17beta [cytosol] + formate [cytosol] + H2O [cytosol]. (No9), no gene assigned.
- 6.94444e-05 prot_P10632 [peroxisome] + pmet_HMR_2031 [cytosol] → estradiol-17beta [cytosol] + formate [cytosol] + H2O [cytosol]. (No10), no gene assigned.
- 6.94444e-05 prot_P04798 [peroxisome] + pmet_HMR_2031 [cytosol] → estradiol-17beta [cytosol] + formate [cytosol] + H2O [cytosol]. (No11), no gene assigned.
- 6.94444e-05 prot_P05177 [peroxisome] + pmet_HMR_2031 [cytosol] → estradiol-17beta [cytosol] + formate [cytosol] + H2O [cytosol]. (No12), no gene assigned.
- 6.94444e-05 prot_P13584 [peroxisome] + pmet_HMR_2031 [cytosol] → estradiol-17beta [cytosol] + formate [cytosol] + H2O [cytosol]. (No13), no gene assigned.
- 6.94444e-05 prot_Q7Z449 [peroxisome] + pmet_HMR_2031 [cytosol] → estradiol-17beta [cytosol] + formate [cytosol] + H2O [cytosol]. (No14), no gene assigned.
- 2.89352e-06 prot_P08684 [peroxisome] + pmet_HMR_2031 [cytosol] → estradiol-17beta [cytosol] + formate [cytosol] + H2O [cytosol]. (No15), no gene assigned.
- 6.94444e-05 prot_P24462 [peroxisome] + pmet_HMR_2031 [cytosol] → estradiol-17beta [cytosol] + formate [cytosol] + H2O [cytosol]. (No16), no gene assigned.
- 2.89352e-06 prot_P33261 [peroxisome] + pmet_HMR_2031 [cytosol] → estradiol-17beta [cytosol] + formate [cytosol] + H2O [cytosol]. (No17), no gene assigned.
- 6.94444e-05 prot_Q96SQ9 [peroxisome] + pmet_HMR_2031 [cytosol] → estradiol-17beta [cytosol] + formate [cytosol] + H2O [cytosol]. (No18), no gene assigned.
- 2.89352e-06 prot_Q9HBI6 [peroxisome] + pmet_HMR_2031 [cytosol] → estradiol-17beta [cytosol] + formate [cytosol] + H2O [cytosol]. (No19), no gene assigned.
- 6.94444e-05 prot_Q86W10 [peroxisome] + pmet_HMR_2031 [cytosol] → estradiol-17beta [cytosol] + formate [cytosol] + H2O [cytosol]. (No20), no gene assigned.
- 6.94444e-05 prot_Q9HCS2 [peroxisome] + pmet_HMR_2031 [cytosol] → estradiol-17beta [cytosol] + formate [cytosol] + H2O [cytosol]. (No21), no gene assigned.
- 6.94444e-05 prot_Q8N118 [peroxisome] + pmet_HMR_2031 [cytosol] → estradiol-17beta [cytosol] + formate [cytosol] + H2O [cytosol]. (No22), no gene assigned.
- 6.94444e-05 prot_P98187 [peroxisome] + pmet_HMR_2031 [cytosol] → estradiol-17beta [cytosol] + formate [cytosol] + H2O [cytosol]. (No23), no gene assigned.
- 2.89352e-06 prot_P20813 [peroxisome] + pmet_HMR_2031 [cytosol] → estradiol-17beta [cytosol] + formate [cytosol] + H2O [cytosol]. (No24), no gene assigned.
- 6.94444e-05 prot_P24903 [peroxisome] + pmet_HMR_2031 [cytosol] → estradiol-17beta [cytosol] + formate [cytosol] + H2O [cytosol]. (No25), no gene assigned.
- 6.94444e-05 prot_Q16696 [peroxisome] + pmet_HMR_2031 [cytosol] → estradiol-17beta [cytosol] + formate [cytosol] + H2O [cytosol]. (No26), no gene assigned.
- 6.94444e-05 prot_P20853 [peroxisome] + pmet_HMR_2031 [cytosol] → estradiol-17beta [cytosol] + formate [cytosol] + H2O [cytosol]. (No27), no gene assigned.
- 2.89352e-06 prot_P11509 [peroxisome] + pmet_HMR_2031 [cytosol] → estradiol-17beta [cytosol] + formate [cytosol] + H2O [cytosol]. (No28), no gene assigned.
- 6.94444e-05 prot_Q9HB55 [peroxisome] + pmet_HMR_2032 [cytosol] → 19-hydroxyandrostenedione [cytosol] + H2O [cytosol]. (No1), no gene assigned.
- 6.94444e-05 prot_P10635 [peroxisome] + pmet_HMR_2032 [cytosol] → 19-hydroxyandrostenedione [cytosol] + H2O [cytosol]. (No2), no gene assigned.
- 6.94444e-05 prot_P20815 [peroxisome] + pmet_HMR_2032 [cytosol] → 19-hydroxyandrostenedione [cytosol] + H2O [cytosol]. (No3), no gene assigned.
- 6.94444e-05 prot_P33260 [peroxisome] + pmet_HMR_2032 [cytosol] → 19-hydroxyandrostenedione [cytosol] + H2O [cytosol]. (No4), no gene assigned.
- 2.89352e-06 prot_P05181 [peroxisome] + pmet_HMR_2032 [cytosol] → 19-hydroxyandrostenedione [cytosol] + H2O [cytosol]. (No5), no gene assigned.
- 6.94444e-05 prot_P51589 [peroxisome] + pmet_HMR_2032 [cytosol] → 19-hydroxyandrostenedione [cytosol] + H2O [cytosol]. (No6), no gene assigned.
- 3.53564e-06 prot_P11511 [peroxisome] + pmet_HMR_2032 [cytosol] → 19-hydroxyandrostenedione [cytosol] + H2O [cytosol]. (No7), no gene assigned.
- 6.94444e-05 prot_Q16678 [peroxisome] + pmet_HMR_2032 [cytosol] → 19-hydroxyandrostenedione [cytosol] + H2O [cytosol]. (No8), no gene assigned.
- 4.77563e-08 prot_P11712 [peroxisome] + pmet_HMR_2032 [cytosol] → 19-hydroxyandrostenedione [cytosol] + H2O [cytosol]. (No9), no gene assigned.
- 6.94444e-05 prot_P10632 [peroxisome] + pmet_HMR_2032 [cytosol] → 19-hydroxyandrostenedione [cytosol] + H2O [cytosol]. (No10), no gene assigned.
- 6.94444e-05 prot_P04798 [peroxisome] + pmet_HMR_2032 [cytosol] → 19-hydroxyandrostenedione [cytosol] + H2O [cytosol]. (No11), no gene assigned.
- 6.94444e-05 prot_P05177 [peroxisome] + pmet_HMR_2032 [cytosol] → 19-hydroxyandrostenedione [cytosol] + H2O [cytosol]. (No12), no gene assigned.
- 6.94444e-05 prot_P13584 [peroxisome] + pmet_HMR_2032 [cytosol] → 19-hydroxyandrostenedione [cytosol] + H2O [cytosol]. (No13), no gene assigned.
- 6.94444e-05 prot_Q7Z449 [peroxisome] + pmet_HMR_2032 [cytosol] → 19-hydroxyandrostenedione [cytosol] + H2O [cytosol]. (No14), no gene assigned.
- 2.89352e-06 prot_P08684 [peroxisome] + pmet_HMR_2032 [cytosol] → 19-hydroxyandrostenedione [cytosol] + H2O [cytosol]. (No15), no gene assigned.
- 6.94444e-05 prot_P24462 [peroxisome] + pmet_HMR_2032 [cytosol] → 19-hydroxyandrostenedione [cytosol] + H2O [cytosol]. (No16), no gene assigned.
- 2.89352e-06 prot_P33261 [peroxisome] + pmet_HMR_2032 [cytosol] → 19-hydroxyandrostenedione [cytosol] + H2O [cytosol]. (No17), no gene assigned.
- 6.94444e-05 prot_Q96SQ9 [peroxisome] + pmet_HMR_2032 [cytosol] → 19-hydroxyandrostenedione [cytosol] + H2O [cytosol]. (No18), no gene assigned.
- 2.89352e-06 prot_Q9HBI6 [peroxisome] + pmet_HMR_2032 [cytosol] → 19-hydroxyandrostenedione [cytosol] + H2O [cytosol]. (No19), no gene assigned.
- 6.94444e-05 prot_Q86W10 [peroxisome] + pmet_HMR_2032 [cytosol] → 19-hydroxyandrostenedione [cytosol] + H2O [cytosol]. (No20), no gene assigned.
- 6.94444e-05 prot_Q9HCS2 [peroxisome] + pmet_HMR_2032 [cytosol] → 19-hydroxyandrostenedione [cytosol] + H2O [cytosol]. (No21), no gene assigned.
- 6.94444e-05 prot_Q8N118 [peroxisome] + pmet_HMR_2032 [cytosol] → 19-hydroxyandrostenedione [cytosol] + H2O [cytosol]. (No22), no gene assigned.
- 6.94444e-05 prot_P98187 [peroxisome] + pmet_HMR_2032 [cytosol] → 19-hydroxyandrostenedione [cytosol] + H2O [cytosol]. (No23), no gene assigned.
- 2.89352e-06 prot_P20813 [peroxisome] + pmet_HMR_2032 [cytosol] → 19-hydroxyandrostenedione [cytosol] + H2O [cytosol]. (No24), no gene assigned.
- 6.94444e-05 prot_P24903 [peroxisome] + pmet_HMR_2032 [cytosol] → 19-hydroxyandrostenedione [cytosol] + H2O [cytosol]. (No25), no gene assigned.
- 6.94444e-05 prot_Q16696 [peroxisome] + pmet_HMR_2032 [cytosol] → 19-hydroxyandrostenedione [cytosol] + H2O [cytosol]. (No26), no gene assigned.
- 6.94444e-05 prot_P20853 [peroxisome] + pmet_HMR_2032 [cytosol] → 19-hydroxyandrostenedione [cytosol] + H2O [cytosol]. (No27), no gene assigned.
- 2.89352e-06 prot_P11509 [peroxisome] + pmet_HMR_2032 [cytosol] → 19-hydroxyandrostenedione [cytosol] + H2O [cytosol]. (No28), no gene assigned.
- 6.94444e-05 prot_Q9HB55 [peroxisome] + pmet_HMR_2033 [cytosol] → 19-oxoandrostenedione [cytosol] + 2 H2O [cytosol]. (No1), no gene assigned.